Cardiolipin Biosynthesis CL(18:1(9Z)/16:1(9Z)/22:5(7Z,10Z,13Z,16Z,19Z)/22:6(4Z,7Z,10Z,13Z,16Z,19Z)) (PW297457)

Organism: Mus musculus
Category: Metabolic
Propagated by homology from PW216083

Reactions among these elements
1. Dihydroxyacetone phosphate + NADH => Glycerol 3-phosphate + NAD; catalysed by Glycerol-3-phosphate dehydrogenase [NAD(+)], cytoplasmic (Gpd1)
2. Oleoyl-CoA + Glycerol 3-phosphate => Coenzyme A + LysoPA(18:1(9Z)/0:0); catalysed by Glycerol-3-phosphate acyltransferase (Gpam), glycerol-3-phosphate acyltransferase
3. LysoPA(18:1(9Z)/0:0) + Palmitoleyl-CoA => PA(18:1(9Z)/16:1(9Z)) + Coenzyme A; catalysed by 1-Acyl-sn-glycerol-3-phosphate acyltransferase epsilon (Agpat5)
4. Cytidine triphosphate + PA(18:1(9Z)/16:1(9Z)) => Pyrophosphate + CDP-DG(18:1(9Z)/16:1(9Z)); catalysed by Phosphatidate cytidylyltransferase 2 (Cds2)
5. CDP-DG(18:1(9Z)/16:1(9Z)) + Glycerol 3-phosphate => PGP(18:1(9Z)/16:1(9Z)) + Cytidine monophosphate; catalysed by CDP-diacylglycerol--glycerol-3-phosphate 3-phosphatidyltransferase, mitochondrial (Pgs1)

Proteins
Glycerol-3-phosphate dehydrogenase [NAD(+)], cytoplasmic (Gpd1, P13707); Glycerol-3-phosphate dehydrogenase [NAD(+)], cytoplasmic (Gpd1, Q5DTS5); 1-Acyl-sn-glycerol-3-phosphate acyltransferase epsilon (Agpat5, Q9D1E8); 1-acyl-sn-glycerol-3-phosphate acyltransferase epsilon (Agpat5, Q8CGN6); Phosphatidate cytidylyltransferase 2 (Cds2, Q99L43); Phosphatidate cytidylyltransferase 2 (Cds2, Q6NSU1); CDP-diacylglycerol--glycerol-3-phosphate 3-phosphatidyltransferase, mitochondrial (Pgs1, Q8BHF7); CDP-diacylglycerol--glycerol-3-phosphate 3-phosphatidyltransferase, mitochondrial (Pgs1, Q8R4R7); Phosphatidylglycerophosphatase and protein-tyrosine phosphatase 1 (Ptpmt1, Q66GT5); Phosphatidylglycerophosphatase and protein-tyrosine phosphatase 1 (Ptpmt1, Q9D622); Glycerol-3-phosphate acyltransferase; Cardiolipin synthase

Genes in the diagram
Gpam, Crls1

Metabolites
CDP-DG(18:1(9Z)/16:1(9Z)); CDP-DG(22:5(7Z,10Z,13Z,16Z,19Z)/22:6(4Z,7Z,10Z,13Z,16Z,19Z)); Coenzyme A; Cytidine monophosphate; Cytidine triphosphate; Dihydroxyacetone phosphate; Glycerol 3-phosphate; Hydrogen Ion; LysoPA(18:1(9Z)/0:0); NAD; NADH; Oleoyl-CoA; PA(18:1(9Z)/16:1(9Z)); Palmitoleyl-CoA; PG(16:0/16:0); PGP(18:1(9Z)/16:1(9Z)); Phosphate; Pyrophosphate; Water

Description
Cardiolipin (CL) is an important component of the inner mitochondrial membrane where it constitutes about 20% of the total lipid composition. It is essential for the optimal function of numerous enzymes that are involved in mitochondrial energy metabolism (Wikipedia). Cardiolipin biosynthesis occurs mainly in the mitochondria, but there also exists an alternative synthesis route for CDP-diacylglycerol that takes place in the endoplasmic reticulum. This second route may supplement this pathway. All membrane-localized enzymes are coloured dark green in the image. First, dihydroxyacetone phosphate (or glycerone phosphate) from glycolysis is used by the cytosolic enzyme glycerol-3-phosphate dehydrogenase [NAD(+)] to synthesize sn-glycerol 3-phosphate. Second, the mitochondrial outer membrane enzyme glycerol-3-phosphate acyltransferase esterifies an acyl-group to the sn-1 position of sn-glycerol 3-phosphate to form 1-acyl-sn-glycerol 3-phosphate (lysophosphatidic acid or LPA). Third, the enzyme 1-acyl-sn-glycerol-3-phosphate acyltransferase converts LPA into phosphatidic acid (PA or 1,2-diacyl-sn-glycerol 3-phosphate) by esterifying an acyl-group to the sn-2 position of the glycerol backbone. PA is then transferred to the inner mitochondrial membrane to continue cardiolipin synthesis. Fourth, magnesium-dependent phosphatidate cytidylyltransferase catalyzes the conversion of PA into CDP-diacylglycerol. Fifth, CDP-diacylglycerol--glycerol-3-phosphate 3-phosphatidyltransferase synthesizes phosphatidylglycerophosphate (PGP). Sixth, phosphatidylglycerophosphatase and protein-tyrosine phosphatase dephosphorylates PGP to form phosphatidylglycerol (PG). Last, cardiolipin synthase catalyzes the synthesis of cardiolipin by transferring a phosphatidyl group from a second CDP-diacylglycerol to PG. It requires a divalent metal cation cofactor.